Lactobacillus iners LEAF 3008A-a (Tjmoutinho/Lactobacillus): One carbon pool by folate
Organism: Lactobacillus iners
8 reactions and 5 genes.
The model file names no subsystems; reactions are grouped by the subsystem or pathway that their identifiers have in BiGG, VMH, KEGG or MetaCyc, so a group may be only a fragment of its pathway.

1. 5,10-methylenetetrahydrofolate:NADP+ oxidoreductase, EC 1.5.1.5
   NADP + 5-10-Methylenetetrahydrofolate <-> NADPH + 5-10-Methenyltetrahydrofolate  (cytosol)
   Genes: 879304_._3_._peg_._1186 and 879304_._3_._peg_._1186

2. 5,10-Methenyltetrahydrofolate 5-hydrolase(decyclizing), EC 3.5.4.9
   H2O + 5-10-Methenyltetrahydrofolate <-> H+ + 10-Formyltetrahydrofolate  (cytosol)
   Genes: 879304_._3_._peg_._1146 or (879304_._3_._peg_._1186 and 879304_._3_._peg_._1186)

3. Formate:tetrahydrofolate ligase (ADP-forming), EC 6.3.4.3
   ATP + Formate + Tetrahydrofolate <-> ADP + Phosphate + 10-Formyltetrahydrofolate  (cytosol)
   Genes: 879304_._3_._peg_._1146

4. 5-Formyltetrahydrofolate:L-glutamate N-formiminotransferase, EC 2.1.2.5
   L-Glutamate + 5-Formyltetrahydrofolate <-> H+ + Tetrahydrofolate + N-Formyl-L-glutamate  (cytosol)
   Genes: 879304_._3_._peg_._930

5. 5,6,7,8-Tetrahydrofolate:NADP+ oxidoreductase, EC 1.5.1.3
   NADP + Tetrahydrofolate <-> NADPH + H+ + Dihydrofolate  (cytosol)
   Genes: 879304_._3_._peg_._768

6. Dihydrofolate:NADP+ oxidoreductase, EC 1.5.1.3
   NADP + Dihydrofolate <-> NADPH + H+ + Folate  (cytosol)
   Genes: 879304_._3_._peg_._768

7. 5-Formyltetrahydrofolate cyclo-ligase (ADP-forming), EC 6.3.3.2
   ATP + 5-Formyltetrahydrofolate -> ADP + Phosphate + 5-10-Methenyltetrahydrofolate  (cytosol)
   Genes: 879304_._3_._peg_._1075

8. 5-methyltetrahydrofolate:NAD+ oxidoreductase, EC 1.5.1.20
   NADH + H+ + 5-10-Methylenetetrahydrofolate -> NAD + 5-Methyltetrahydrofolate  (cytosol)

Genes: 879304_._3_._peg_._1186, 879304_._3_._peg_._930, 879304_._3_._peg_._1146, 879304_._3_._peg_._1075, 879304_._3_._peg_._768